A KEGG organism pathway
Organism: Psychrobacter raelei (Prokaryotes > Bacteria > other Gammaproteobacteria > Psychrobacter)
Projected from a reference pathway through KEGG orthologs, so not all of it need apply to this organism.
Only part of this genome's gene assignments is listed here.

## Reactions
* Sulfate => Adenylyl sulfate. ATP + Sulfate <=> Diphosphate + Adenylyl sulfate (R00529, EC 2.7.7.4). Catalysed by sulfate adenylyltransferase: sat (MN210_07375).
* 3'-Phosphoadenylyl sulfate => Sulfite. Thioredoxin + 3'-Phosphoadenylyl sulfate <=> Thioredoxin disulfide + Sulfite + Adenosine 3',5'-bisphosphate (R02021, EC 1.8.4.8). Catalysed by phosphoadenosine phosphosulfate reductase: MN210_07355.

The pathway described above: Sulfur cycle - Psychrobacter raelei
KEGG pathway prae01320
Class: Pathway map

Sulfur is one of the six most common chemical elements CHNOPS that constitute living organisms. This map shows a biogeochemical cycle of sulfur compounds and how different microorganisms are responsible for chemical transformations under different environments including atmospheric, hydrospheric and lithospheric environments. Details of chemical reactions and responsible enzymes are shown in map00920 for Sulfur metabolism. Here chemical transformations are represented by KEGG modules, including sulfur reduction from elemental sulfur to hydrogen sulfide by sulfur-reducing bacteria and archaea, sulfide oxidation from hydrogen sulfide to elemental sulfur by sulfur-oxidizing phototrophs, sulfur oxidataion from thiosulfate to sulfate by sulfur-oxidizing chemotrophs, dissimilatory sulfate reduction by sulfate-reducing bacteria and archaea, and assimilatory sulfate reduction by both prokaryotes and eukaryotes excluding animals.
